PEPTIDOGLYCANSYN-PWY2 in an organism or community that the file does not name
Subsystem of MGYG000316505.gff (ParkinsonLab/ChickenGIT_modeling), a genome-scale metabolic model of an organism or community that the file does not name. It holds 9 reactions and 9 genes.

1. Phosphoenolpyruvate:UDP-N-acetyl-D-glucosamine 1-carboxyvinyl-transferase, EC 2.5.1.7
   Phosphoenolpyruvate + UDP-N-acetylglucosamine → Phosphate + UDP-N-acetylglucosamine enolpyruvate  (cytosol)
   Genes: MGYG000316505_30_1954_2907

2. D-AlanineD-Alanine ligase (ADP-forming), EC 6.3.2.4
   ATP + 2 D-Alanine → Phosphate + H+ + ADP + Ala-Ala  (cytosol)
   Genes: MGYG000316505_27_12604_13659 or MGYG000316505_43_2411_3442

3. UDP-N-acetylmuramoyl-L-alanyl-D-glutamyl-L-lysine:alanyl-D-alanine ligase (ADP-forming), EC 6.3.2.10
   ATP + Ala-Ala + UDP-N-acetylmuramoyl-L-alanyl-D-glutamyl-L-lysine → Phosphate + H+ + ADP + UDP-N-acetylmuramoyl-L-alanyl-D-glutamyl-L-lysyl-D-alanyl-D-alanine  (cytosol)
   Genes: MGYG000316505_27_11233_12549

4. UDP-N-acetylmuramoyl-L-alanyl-D-glutamyl-meso-2,6-diaminoheptanedioate:D-alanyl-D-alanine ligase(ADP-forming), EC 6.3.2.10
   ATP + Ala-Ala + UDP-N-acetylmuramoyl-L-alanyl-D-gamma-glutamyl-meso-2-6-diaminopimelate → Phosphate + H+ + ADP + UDP-N-acetylmuramoyl-L-alanyl-D-glutamyl-6-carboxy-L-lysyl-D-alanyl- D-alanine  (cytosol)
   Genes: MGYG000316505_27_11233_12549

5. UDP-N-acetylmuramate:L-alanine ligase (ADP-forming), EC 6.3.2.8
   ATP + L-Alanine + UDP-MurNAc → Phosphate + H+ + ADP + UDP-N-acetylmuramoyl-L-alanine  (cytosol)
   Genes: MGYG000316505_8_40456_39080

6. UDP-N-acetylmuramoyl-L-alanine:D-glutamate ligase(ADP-forming), EC 6.3.2.9
   ATP + D-Glutamate + UDP-N-acetylmuramoyl-L-alanine → Phosphate + H+ + ADP + UDP-N-acetylmuramoyl-L-alanyl-D-glutamate  (cytosol)
   Genes: MGYG000316505_1_66432_67802 or MGYG000316505_8_48148_49482

7. UDP-N-acetylmuramoyl-L-alanyl-D-glutamate:(L)-meso-2,6-diaminoheptanedioate gamma-ligase (ADP-forming), EC 6.3.2.13
   ATP + meso-2,6-Diaminopimelate + UDP-N-acetylmuramoyl-L-alanyl-D-glutamate → Phosphate + H+ + ADP + UDP-N-acetylmuramoyl-L-alanyl-D-gamma-glutamyl-meso-2-6-diaminopimelate  (cytosol)
   Genes: MGYG000316505_7_20212_18758

8. UDP-N-acetyl-D-glucosamine:undecaprenyl-diphospho-N-acetylmuramoyl-L-alanyl-gamma-D-glutamyl-meso-2,6-diaminopimeloyl-D-alanyl-D-alanine 4-beta-N-acetylglucosaminlytransferase, EC 2.4.1.227
   UDP-N-acetylglucosamine + Undecaprenyl-diphospho-N-acetylmuramoyl-L-alanyl-D-glutamyl-meso-2-6-diaminopimeloyl-D-alanyl-D-alanine ⇌ UDP + Undecaprenyl-diphospho-N-acetylmuramoyl--N-acetylglucosamine-L-ala-D-glu-meso-2-6-diaminopimeloyl-D-ala-D-ala  (cytosol)
   Genes: MGYG000316505_7_16459_15359

9. UDP-N-acetyl-D-glucosamine:N-acetyl-alpha-D-muramyl(oyl-L-Ala-gamma-D-Glu-L-Lys-D-Ala-D-Ala)-diphosphoundecaprenol 4-beta-N-acetylglucosaminlytransferase, EC 2.4.1.227
   UDP-N-acetylglucosamine + MurAc(oyl-L-Ala-D-gamma-Glu-L-Lys-D-Ala-D-Ala)-diphospho- undecaprenol ⇌ UDP + Undecaprenyl-diphospho-N-acetylmuramoyl-(N-acetylglucosamine)-L-alanyl-gamma-D-glutamyl-L-lysyl-D-alanyl-D-alanine  (cytosol)
   Genes: MGYG000316505_7_16459_15359